pyruvate fermentation to acetate II in Bacteroides fragilis YCH46
Subsystem of Generated by homology with MetaCyc database (JunGeng/Microbiota-D3), a genome-scale metabolic model of Bacteroides fragilis YCH46. It holds 3 reactions and 5 genes.

1. acetate kinase (ACETATEKIN-RXN), EC 2.7.2.1
   acetate + ATP <=> acetyl phosphate + ADP  (system)
   Genes: YP_097762.1
   Rhea 11355; KEGG R00315

2. phosphate acetyltransferase;phosphotransacetylase (PHOSACETYLTRANS-RXN), EC 2.3.1.8
   acetyl-CoA + phosphate <=> acetyl phosphate + coenzyme A  (system)
   Genes: YP_097761.1 or YP_101609.1
   Rhea 19524; KEGG R00230

3. pyruvate dehydrogenase (PYRUVDEH-RXN)
   coenzyme A + NAD+ + pyruvate => acetyl-CoA + CO2 + NADH  (system)
   Genes: YP_097307.1 or YP_098900.1
   Rhea 28042; KEGG R00209

Genes: YP_097762.1, YP_097307.1, YP_098900.1, YP_097761.1, YP_101609.1